SRR9220178.asm1 (Gibbons-Lab/2021_microbiome_course_data): Tyrosine, Tryptophan, and Phenylalanine Metabolism
Organism: an organism or community that the file does not name
21 reactions and 19 genes.
The model file names no subsystems; reactions are grouped by the subsystem or pathway that their identifiers have in BiGG, VMH, KEGG or MetaCyc, so a group may be only a fragment of its pathway.

- H2O + 2 Phenylacetamide → Ammonium + Phenylacetic acid in the cytosol. Amidase (EC 3.5.1.11, 3.5.1.4), encoded by k141_22_31 or k141_25_44.
- D-Erythrose 4-phosphate + H2O + Phosphoenolpyruvate → 2-Dehydro-3-deoxy-D-arabino-heptonate 7-phosphate + Phosphate in the cytosol. 3-deoxy-D-arabino-heptulosonate 7-phosphate synthetase (EC 2.5.1.54), encoded by k141_0_34.
- 2-Dehydro-3-deoxy-D-arabino-heptonate 7-phosphate → 3-Dehydroquinate + Phosphate in the cytosol. 3-dehydroquinate synthase (EC 4.2.3.4), encoded by k141_0_35.
- 3-Dehydroquinate → 3-Dehydroshikimate + H2O in the cytosol. 3-dehydroquinate dehydratase, irreversible (EC 4.2.1.10), encoded by k141_0_35 or k141_22_254 or k141_22_93 or k141_39_3.
- 3-Dehydroshikimate + H+ + NADPH ⇌ NADP+ + Shikimate in the cytosol. Shikimate dehydrogenase (EC 1.1.1.25, 1.1.1.282), encoded by k141_0_35 or k141_25_85.
- ATP + Shikimate → ADP + H+ + Shikimate 5-phosphate in the cytosol. Shikimate kinase (EC 2.7.1.71), encoded by k141_0_35 or k141_0_39.
- Phosphoenolpyruvate + Shikimate 5-phosphate ⇌ 5-O-(1-Carboxyvinyl)-3-phosphoshikimate + Phosphate in the cytosol. 3-phosphoshikimate 1-carboxyvinyltransferase (EC 2.5.1.19), encoded by k141_0_35 or k141_0_38.
- 5-O-(1-Carboxyvinyl)-3-phosphoshikimate → Chorismate + Phosphate in the cytosol. Chorismate synthase (EC 4.2.3.5), encoded by k141_0_36.
- Chorismate → Prephenate in the cytosol. Chorismate mutase (EC 5.4.99.5), encoded by k141_0_34 or k141_0_40 or k141_38_13.
- NAD+ + Prephenate → 3-(4-Hydroxyphenyl)pyruvate + CO2 + NADH in the cytosol. Prephenate dehydrogenase (EC 1.3.1.12), encoded by k141_0_37 or k141_0_38.
- 2-Oxoglutarate + L-Tyrosine ⇌ 3-(4-Hydroxyphenyl)pyruvate + L-Glutamate in the cytosol. Tyrosine transaminase (EC 2.6.1.1, 2.6.1.5, 2.6.1.57, 2.6.1.9), encoded by k141_0_20 or k141_39_146 or k141_42_3 or k141_53_86 or k141_59_4.
- 3-(4-Hydroxyphenyl)pyruvate + L-Glutamate → 2-Oxoglutarate + L-Tyrosine in the cytosol. Tyrosine transaminase  irreversible (EC 2.6.1.1, 2.6.1.5, 2.6.1.57, 2.6.1.9), encoded by k141_39_146.
- 2-Oxoglutarate + L-Phenylalanine ⇌ L-Glutamate + Phenylpyruvate in the cytosol. Phenylalanine transaminase (EC 2.6.1.1, 2.6.1.5, 2.6.1.57, 2.6.1.9), encoded by k141_0_20 or k141_39_146 or k141_42_3 or k141_53_86 or k141_59_4.
- NADP+ + Prephenate → 3-(4-Hydroxyphenyl)pyruvate + CO2 + NADPH in the cytosol. Prephenate dehydrogenase  NADP (EC 1.3.1.13), encoded by k141_0_37.
- H+ + Prephenate → CO2 + H2O + Phenylpyruvate in the cytosol. Prephenate dehydratase (EC 4.2.1.51, 4.2.1.91), encoded by k141_0_40.
- NAD+ + Quinate → 3-Dehydroquinate + H+ + NADH in the cytosol. Quinate dehydrogenase (EC 1.1.1.24, 1.1.1.282), encoded by k141_25_85.
- NADP+ + Quinate → 3-Dehydroquinate + H+ + NADPH in the cytosol. Quinate dehydrogenase (NADP), encoded by k141_25_85.
- Anthranilate + 5-Phospho-alpha-D-ribose 1-diphosphate → Diphosphate + N-(5-Phospho-D-ribosyl)anthranilate in the cytosol. Anthranilate phosphoribosyltransferase (EC 2.4.2.18), no gene assigned.
- N-(5-Phospho-D-ribosyl)anthranilate → 1-(2-Carboxyphenylamino)-1-deoxy-D-ribulose 5-phosphate in the cytosol. Phosphoribosylanthranilate isomerase (irreversible) (EC 5.3.1.24), no gene assigned.
- 1-(2-Carboxyphenylamino)-1-deoxy-D-ribulose 5-phosphate + H+ → C'-(3-Indolyl)-glycerol 3-phosphate + CO2 + H2O in the cytosol. Indole-3-glycerol-phosphate synthase (EC 4.1.1.48), no gene assigned.
- C'-(3-Indolyl)-glycerol 3-phosphate + L-Serine → Glyceraldehyde 3-phosphate + H2O + L-Tryptophan in the cytosol. Tryptophan synthase (indoleglycerol phosphate) (EC 4.2.1.20), no gene assigned.

Genes: k141_22_31, k141_25_44, k141_0_34, k141_0_40, k141_38_13, k141_0_36, k141_0_35, k141_22_254, k141_22_93, k141_39_3, k141_0_20, k141_39_146, k141_42_3, k141_53_86, k141_59_4, k141_0_37, k141_0_38, k141_25_85, k141_0_39